Steroid biosynthesis in Ligilactobacillus ruminis DPC 6832
Subsystem of Lactobacillus ruminis DPC 6832 (Tjmoutinho/Lactobacillus), a genome-scale metabolic model of Ligilactobacillus ruminis DPC 6832. It holds 4 reactions and 1 gene.
The model file names no subsystems; reactions are grouped by the subsystem or pathway that their identifiers have in BiGG, VMH, KEGG or MetaCyc, so a group may be only a fragment of its pathway.

- S-Adenosyl-L-methionine + Cycloartenol <-> S-Adenosyl-homocysteine + H+ + 24-Methylenecycloartanol in the cytosol. rxn07312 (EC 2.1.1.41), encoded by 1402208_._3_._peg_._1986.
- S-Adenosyl-L-methionine + Zymosterol <-> S-Adenosyl-homocysteine + H+ + Fecosterol in the cytosol. S-Adenosyl-L-methionine:zymosterol C-methyltransferase (EC 2.1.1.41), encoded by 1402208_._3_._peg_._1986.
- Lanosterol -> Squalene 2,3-oxide in the cytosol. (S)-2,3-Epoxysqualene mutase (cyclizing, lanosterol-forming) (EC 5.4.99.7), no gene assigned.
- H2O + NADP + Squalene 2,3-oxide -> NADPH + O2 + H+ + Supraene in the cytosol. squalene,NADPH:oxygen oxidoreductase (2,3-epoxidizing) (EC 1.14.13.132, 1.14.99.7), no gene assigned.